KBase model GCF_000284155.1, a genome-scale metabolic model of Rickettsia australis str. Cutlack: subsystems with one or two reactions
The model file names no subsystems; reactions are grouped by the subsystem or pathway that their identifiers have in BiGG, VMH, KEGG or MetaCyc, so a group may be only a fragment of its pathway.

superpathway of (Kdo)2-lipid A biosynthesis
- D-Arabinose5-phosphate ⇌ D-Ribulose5-phosphate in the cytosol. D-arabinose-5-phosphate aldose-ketose-isomerase (EC 5.3.1.13), encoded by MC5_RS04155.

(aminomethyl)phosphonate degradation
- H2O + PPi → 2 Phosphate + H+ in the cytosol. diphosphate phosphohydrolase (EC 3.6.1.1), encoded by MC5_RS03120.

Taurine and hypotaurine metabolism
- ATP + Acetate ⇌ ADP + Acetylphosphate in the cytosol. ATP:acetate phosphotransferase (EC 2.7.2.1, 2.7.2.15), encoded by MC5_RS00030.
- Phosphate + Acetyl-CoA ⇌ CoA + Acetylphosphate in the cytosol. acetyl-CoA:phosphate acetyltransferase (EC 2.3.1.8), encoded by MC5_RS00035.

Transport, Vacuolar
- H2O [cytosol] → H2O [extracellular space]. H2Ot5, no gene assigned.
- L-Glutamate [extracellular space] + H+ [extracellular space] ⇌ L-Glutamate [cytosol] + H+ [cytosol]. GLUt2, encoded by MC5_RS06305.

superoxide radicals degradation
- 2 H+ + 2 O2- → O2 + H2O2 in the cytosol. Superoxide:superoxide oxidoreductase (EC 1.15.1.1), encoded by MC5_RS04060.

superpathway of chorismate metabolism
- H2O + GTP → Formate + H+ + 7,8-Dihydroneopterin 3'-triphosphate in the cytosol. GTP 7,8-8,9-dihydrolase (EC 3.5.4.16), encoded by MC5_RS04785.
- 1-4-Dihydroxy-2-naphthoate + Farnesylfarnesylgeraniol → CO2 + PPi + 2-Demethylmenaquinol 8 in the cytosol. 1,4-dihydroxy-2-naphthoate octaprenyltransferase (EC 2.5.1.74), no gene assigned.

Lysine degradation
- 2-Oxo-6-aminocaproate → H2O + H+ + delta1-Piperideine-2-carboxylate in the cytosol. 6-Amino-2-oxohexanoate cyclation, no gene assigned.

Citric Acid Cycle
- Fumarate + Menaquinol 8 ⇌ Succinate + Menaquinone 8 in the cytosol. fumarate reductase (EC 1.3.99.1), encoded by MC5_RS06610 or (MC5_RS06620 and MC5_RS06625) or (MC5_RS00495 and MC5_RS06610).
- Fumarate + 2-Demethylmenaquinol 8 ⇌ Succinate + 2-Demethylmenaquinone 8 in the cytosol. fumarate reductase (EC 1.3.99.1), encoded by MC5_RS06610 or (MC5_RS06620 and MC5_RS06625) or (MC5_RS00495 and MC5_RS06610).

Oxidoreduction of electron transfer metabolites
- NADH [cytosol] + 4.5 H+ [cytosol] + Ubiquinone-8 [cytosol] ⇌ NAD [cytosol] + 3.5 H+ [extracellular space] + Ubiquinol-8 [cytosol]. NADH dehydrogenase (ubiquinone-8 & 3.5 protons) (EC 1.6.5.3), encoded by MC5_RS03645 and MC5_RS05530 and MC5_RS04995 and MC5_RS01595 and MC5_RS05000 and MC5_RS01615 and MC5_RS01610 and MC5_RS05550 and MC5_RS04975 and MC5_RS01620 and MC5_RS05525 and MC5_RS04985 and MC5_RS01605 and MC5_RS06695 and MC5_RS01585 and MC5_RS04980 and MC5_RS01590.

rubber biosynthesis
- Isopentenyldiphosphate + Farnesyldiphosphate → PPi + H+ + trans,trans,cis-Geranylgeranyl diphosphate in the cytosol. Farnesyl diphosphate:Isopentenyl diphosphate farnesyl cistransferase (EC 2.5.1.-), encoded by MC5_RS04485.

Glutathione metabolism
- H2O + Cys-Gly ⇌ Glycine + L-Cysteine in the cytosol. L-cysteinylglycine dipeptidase (EC 3.4.11.1, 3.4.11.2, 3.4.11.23), encoded by MC5_RS01330 or MC5_RS06535.
- L-Glutamate + Cys-Gly → H2O + GSH in the cytosol. glutathione gamma-glutamylaminopeptidase (EC 2.3.2.2, 3.4.19.13), no gene assigned.

ATP biosynthesis
- ADP [cytosol] + Phosphate [cytosol] + 4 H+ [extracellular space] ⇌ H2O [cytosol] + ATP [cytosol] + 3 H+ [cytosol]. F(1)-ATPase (EC 3.6.3.14, 7.1.2.2), encoded by MC5_RS01545 and MC5_RS01565 and MC5_RS01560 and MC5_RS00255 and MC5_RS01550 and MC5_RS01555.

D-Alanine metabolism
- L-Alanine ⇌ D-Alanine in the cytosol. alanine racemase (EC 5.1.1.1), encoded by MC5_RS00125.
- ATP + 2 D-Alanine → ADP + Phosphate + H+ + Ala-Ala in the cytosol. D-AlanineD-Alanine ligase (ADP-forming) (EC 6.3.2.4), no gene assigned.

enterobacterial common antigen biosynthesis
- UDP-N-acetylglucosamine + Undecaprenylphosphate ⇌ UMP + Undecaprenyl diphospho N-acetyl-glucosamine in the cytosol. UDP-N-acetyl-D-glucosamine:undecaprenyl-phosphate N-acetyl-D-glucosamine phosphotransferase (EC 2.7.8.33), encoded by MC5_RS01315.

aerobic respiration I (cytochrome c)
- Succinate + Ubiquinone-8 ⇌ Fumarate + Ubiquinol-8 in the cytosol. fumarate reductase complex (i.e. FRD, involved in anaerobic respiration, repressed in aerobic respiration) (EC 1.3.5.1, 1.3.99.1), encoded by MC5_RS06610 or (MC5_RS06620 and MC5_RS06625) or (MC5_RS00495 and MC5_RS06610).

Carbon fixation pathways in prokaryotes
- Fumarate + FADH2 → FAD + Succinate + H+ in the cytosol. Succinate:(acceptor) oxidoreductase (EC 1.3.99.1), encoded by MC5_RS06625 or MC5_RS06620 or (MC5_RS00495 and MC5_RS06610).

superpathway of cytosolic glycolysis (plants), pyruvate dehydrogenase and TCA cycle
- NAD + CoA + 2-Oxoglutarate ⇌ NADH + CO2 + Succinyl-CoA in the cytosol. 2-Oxoglutarate dehydrogenase complex (EC 1.2.1.M9, 1.2.4.2, 1.8.1.4), encoded by MC5_RS06285 or MC5_RS03840 or MC5_RS06290.

Nucleotide Metabolism
- AMP + Triphosphate ⇌ ADP + PPi in the cytosol. adenylate kinase (Inorganic triphosphate), encoded by MC5_RS02675.

Fructose and mannose metabolism
- D-mannose-6-phosphate ⇌ D-Mannose1-phosphate in the cytosol. D-Mannose 6-phosphate 1,6-phosphomutase (EC 5.4.2.8), encoded by MC5_RS04175.

Transport, extracellular
- Ca2+ [extracellular space] + H+ [cytosol] → Ca2+ [cytosol] + H+ [extracellular space]. calcium transport in/out via proton antiporter (EC 2.A.19.-.-), no gene assigned.

L-proline biosynthesis II (from arginine)
- CO2 + NH3 + Ornithine → H2O + 2 H+ + Citrulline in the cytosol. L-Citrulline N5-carbamoyldihydrolase (EC 3.5.1.20), no gene assigned.

Valine, leucine and isoleucine biosynthesis
- Pyruvate + L-Valine → L-Alanine + 3-Methyl-2-oxobutanoate in the cytosol. L-Valine:pyruvate aminotransferase (EC 2.6.1.66), no gene assigned.
- H2O + Acetyl-CoA + 3-Methyl-2-oxobutanoate → CoA + H+ + 2-Isopropylmalate in the cytosol. acetyl-CoA:3-methyl-2-oxobutanoate C-acetyltransferase (thioester-hydrolysing, carboxymethyl-forming) (EC 2.3.3.13, 4.1.3.12), no gene assigned.

Fatty acid synthesis
- 13 NADPH + Acetyl-CoA + 19 H+ + 7 Malonyl-CoA → 6 H2O + 13 NADP + 8 CoA + 7 CO2 + hexadecenoate in the cytosol. b-ketoacyl synthetase (n-C16:1), no gene assigned.
- 16 NADPH + 15 H+ + Acetoacetyl-ACP + 7 Malonyl-acyl-carrierprotein- → 8 H2O + 16 NADP + 7 CO2 + 7 ACP + Octadecanoyl-ACP in the cytosol. Fatty acid biosynthesis (n-C18:0), no gene assigned.

Biosynthesis of vancomycin group antibiotics
- CO2 + (S)-4-Hydroxymandelate → O2 + p-hydroxyphenylpyruvate in the cytosol. 4-hydroxyphenylpyruvate:oxygen oxidoreductase (decarboxylating) (EC 1.13.11.46), no gene assigned.

Caffeine metabolism
- H2O + NADP + Formaldehyde + XAN → NADPH + O2 + H+ + 1-Methylxanthine in the cytosol. rxn07760 (EC 1.13.12.-), no gene assigned.
- H2O + NADP + Formaldehyde + 1-Methylxanthine → NADPH + O2 + H+ + Theophylline in the cytosol. rxn07766 (EC 1.13.12.-), no gene assigned.

L-lysine biosynthesis I
- Pyruvate + L-Aspartate4-semialdehyde → 2 H2O + H+ + Dihydrodipicolinate in the cytosol. L-Aspartate-4-semialdehyde hydro-lyase (adding pyruvate and cyclizing) (EC 4.2.1.52), no gene assigned.

Aminobenzoate degradation
- NADP + CO2 + NH3 + Catechol → NADPH + O2 + 3 H+ + Anthranilate in the cytosol. Anthranilate,NADPH:oxygen oxidoreductase (1,2-hydroxylating, deaminating, decarboxylating) (EC 1.14.12.1), no gene assigned.
- CO2 + H2O2 + p-Hydroxybenzaldehyde → O2 + H+ + (S)-4-Hydroxymandelate in the cytosol. (S)-2-Hydroxy-2-(4-hydroxyphenyl)acetate:oxygen 1-oxidoreductase (EC 1.1.3.19), no gene assigned.

L-isoleucine degradation I
- NADH + CO2 + 2-Methylbutyryl-CoA → NAD + CoA + 3MOP in the cytosol. (S)-3-methyl-2-oxopentanoate:NAD+ 2-oxidoreductase (CoA-methylbutanoylating) (EC 1.2.1.-, 1.2.1.25), no gene assigned.

Carbon fixation in photosynthetic organisms
- Phosphate + D-fructose-6-phosphate → H2O + Acetylphosphate + D-Erythrose4-phosphate in the cytosol. D-fructose-6-phosphate D-erythrose-4-phosphate-lyase (adding phosphate; acetyl-phosphate-forming) (EC 4.1.2.22), no gene assigned.

Xylene degradation
- NAD + CoA + Propanal → NADH + H+ + Propionyl-CoA in the cytosol. propanal:NAD+ oxidoreductase (CoA-acylating) (EC 1.2.1.-, 1.2.1.87), no gene assigned.

Teichoic acid biosynthesis
- Isopentenyldiphosphate + all-trans-Hexaprenyl diphosphate → PPi + H+ + all-trans-Heptaprenyl diphosphate in the cytosol. trans-hexaprenyltranstransferase (EC 2.5.1.-, 2.5.1.30), no gene assigned.

Fatty Acid Metabolism
- 7 H2O + ATP + 7 NAD + 8 CoA + 6 FAD + hexadecenoate → 7 NADH + PPi + AMP + 8 Acetyl-CoA + 2 H+ + 6 FADH2 in the cytosol. Fatty acid oxidation (n-C16:1), no gene assigned.

Alternate Carbon Metabolism
- CO2 + 2 NH3 + Ureidoglycolate → 2 H2O + 2 H+ + Allantoate in the cytosol. allantoate amidohydrolase (EC 3.5.3.9), no gene assigned.

Lipid A-core biosynthesis (E. coli K-12)
- 3 H+ + kdo2-lipid a + ADP-L-glycero-D-manno-heptose → ADP + heptosyl-kdo2-lipidA in the cytosol. heptosyltransferase I (LPS core synthesis) (EC 2.4.-.-), no gene assigned.
- ADP-L-glycero-D-manno-heptose + heptosyl-kdo2-lipidA → ADP + heptosyl-heptosyl-kdo2-lipidA in the cytosol. heptosyltransferase II (LPS core synthesis) (EC 2.-.-.-), no gene assigned.

Nucleotides and nucleic acids
- CO2 + H2O2 + H+ + Allantoin → 2 H2O + O2 + Urate in the cytosol. uricase (EC 1.7.3.3), no gene assigned.

Threonine and Lysine Metabolism
- NADPH + NH3 + 2 H+ + tetrahydrodipicolinate → NADP + meso-2,6-Diaminopimelate in the cytosol. diaminopimelate dehydrogenase, no gene assigned.

superpathway of purine nucleotides de novo biosynthesis II
- ATP + Formate + GAR → ADP + Phosphate + H+ + N-Formyl-GAR in the cytosol. glycinamide ribonucleotide transformylase (EC 2.1.2.-), no gene assigned.

L-glutamate degradation V (via hydroxyglutarate)
- NADH + 2-Oxoglutarate + H+ → NAD + 2-Hydroxyglutarate in the cytosol. rxn11732 (EC 1.1.1.95), no gene assigned.

Glycerolipid metabolism
- ADP + H+ + Glycerol-3-phosphate → ATP + Glycerol in the cytosol. ATP:glycerol 3-phosphotransferase (EC 2.7.1.30), no gene assigned.

Tyrosine metabolism
- NH3 + 4-Coumarate → L-Tyrosine in the cytosol. L-tyrosine ammonia-lyase (trans-p-hydroxycinnamate-forming) (EC 4.3.1.23, 4.3.1.25), no gene assigned.

C5-Branched dibasic acid metabolism
- CoA + H+ + 2-Hydroxyglutarate → H2O + Glyoxalate + Propionyl-CoA in the cytosol. propanoyl-CoA:glyoxylate C-propanoyltransferase (thioester-hydrolysing, 2-carboxyethyl-forming) (EC 2.3.3.11), no gene assigned.

Pentose and glucuronate interconversions
- UTP + Glucose-1-phosphate → PPi + UDP-glucose in the cytosol. UTP:alpha-D-glucose-1-phosphate uridylyltransferase (EC 2.7.7.9), no gene assigned.

Proline Metabolism
- NADPH + L-Glutamate + 2 H+ → H2O + NADP + L-Glutamate5-semialdehyde in the cytosol. D1-pyrroline-5-carboxylate dehydrogenase, mitochondrial, no gene assigned.

1,2-propanediol biosynthesis from lactate (engineered)
- NADPH + H+ + Lactaldehyde → NADP + 1,2-Propanediol in the cytosol. Propane-1,2-diol:NAD+ 1-oxidoreductase (EC 1.1.1.21), no gene assigned.

Channel-type facilitator
- H+ [cytosol] + K+ [extracellular space] → H+ [extracellular space] + K+ [cytosol]. potassium transport out via proton antiport (EC 2.A.37.-.-), no gene assigned.

Vitamin B6 metabolism
- L-Glutamine + Glyceraldehyde3-phosphate + D-Ribulose5-phosphate → 3 H2O + Phosphate + Pyridoxal phosphate + L-Glutamate + H+ in the cytosol. Pyridoxal 5-phosphate synthase, no gene assigned.

Methane metabolism
- Glyceraldehyde3-phosphate + Glycerone → Formaldehyde + D-Xylulose5-phosphate in the cytosol. D-Xylulose-5-phosphate:formaldehyde glycolaldehydetransferase (EC 2.2.1.3), no gene assigned.